glycogen degradation II in an organism or community that the file does not name
Subsystem of miBC2022_Anaerotardibacter_muris_CLA_AA_M13-draft (thh32/MiMiC2), a genome-scale metabolic model of an organism or community that the file does not name. It holds 5 reactions and 1 gene.

1. alpha-D-Glucose 1-phosphate 1,6-phosphomutase, EC 5.4.2.2, 2.7.5.1
   Glucose-1-phosphate <-> D-glucose-6-phosphate  (cytosol)
   Genes: NODE_8_length_82720_cov_50.464068_28530_30005

2. D-Ribose 1,5-phosphomutase, EC 5.4.2.2, 2.7.5.1
   Ribose 1-phosphate <-> ribose-5-phosphate  (cytosol)
   Genes: NODE_8_length_82720_cov_50.464068_28530_30005

3. alpha-D-Hexose 1-phosphate 1,6-phosphomutase, EC 5.4.2.2, 2.7.5.1
   alpha-D-Hexose 1-phosphate <-> alpha-D-Hexose 6-phosphate  (cytosol)
   Genes: NODE_8_length_82720_cov_50.464068_28530_30005

4. alpha-D-glucose 1,6-phosphomutase, EC 5.4.2.2, 2.7.5.1
   Glucose-1-phosphate <-> beta-D-Glucose 6-phosphate  (cytosol)
   Genes: NODE_8_length_82720_cov_50.464068_28530_30005

5. D-Ribose 1,5-phosphomutase, EC 5.4.2.2, 2.7.5.1
   Ribose 1-phosphate <-> alpha-D-Ribose 5-phosphate  (cytosol)
   Genes: NODE_8_length_82720_cov_50.464068_28530_30005